Tyrosine metabolism in Staphylococcus aureus M1061
Subsystem of AGORA2 Staphylococcus aureus M1061, a genome-scale metabolic model of Staphylococcus aureus M1061, version 2.01. It holds 3 reactions and 4 genes.

- NAD+ + Prephenate => 3-(4-hydroxyphenyl)pyruvate + CO2 + NADH in the cytosol. prephenate dehydrogenase (EC 1.3.1.12), encoded by 1169261.3.1936_15.peg.
- 2-Oxoglutarate + L-tyrosine <=> 3-(4-hydroxyphenyl)pyruvate + L-glutamate in the cytosol. Tyrosine Transaminase (EC 2.6.1.1, 2.6.1.5, 2.6.1.57, 2.6.1.9), encoded by 1169261.3.1245_17.peg or 1169261.3.2495_21.peg.
- NADP+ + Prephenate => 3-(4-hydroxyphenyl)pyruvate + CO2 + NADPH in the cytosol. PrephenateNADP+ oxidoreductase(decarboxylating) (EC 1.3.1.13), encoded by WUW_RS13890.

Genes: 1169261.3.1936_15.peg, WUW_RS13890, 1169261.3.1245_17.peg, 1169261.3.2495_21.peg